Cardiolipin Biosynthesis CL(14:0/20:0/20:4(5Z,8Z,11Z,14Z)/20:4(5Z,8Z,11Z,14Z)) (SMP0096933, PW097956)

Organism: Drosophila melanogaster
Category: Metabolic

Reactions
1. NADH + Dihydroxyacetone phosphate + Hydrogen Ion => NAD + Glycerol 3-phosphate; catalysed by Glycerol-3-phosphate dehydrogenase [NAD(+)], cytoplasmic (Gpdh)
2. Tetradecanoyl-CoA + Glycerol 3-phosphate => Coenzyme A + LPA(14:0/0:0); catalysed by BcDNA.GH07066 (mino)
3. Eicosanoyl-CoA + LPA(14:0/0:0) => PA(14:0/20:0) + Coenzyme A; catalysed by 1-acyl-sn-glycerol-3-phosphate acyltransferase (Agpat1)
4. Transport: PA(14:0/20:0) [Mitochondrial Outer Membrane] => PA(14:0/20:0) [Mitochondrial Inner Membrane]
5. PA(14:0/20:0) + Cytidine triphosphate => CDP-DG(14:0/20:0) + Pyrophosphate; catalysed by Phosphatidate cytidylyltransferase (CdsA-RA); EC 2.7.7.41
6. CDP-DG(14:0/20:0) + Glycerol 3-phosphate => Cytidine monophosphate + PGP(14:0/20:0); catalysed by CDP-diacylglycerol--glycerol-3-phosphate 3-phosphatidyltransferase (PL D); EC 2.7.8.5
7. Water + PGP(14:0/20:0) => PG(14:0/20:0) + Phosphate; catalysed by Phosphatidylglycerophosphatase and protein-tyrosine phosphatase 1 (PTPMT1)
8. CDP-DG(20:4(5Z,8Z,11Z,14Z)/20:4(5Z,8Z,11Z,14Z)) + PG(14:0/20:0) => Cytidine monophosphate + CL(14:0/20:0/20:4(5Z,8Z,11Z,14Z)/20:4(5Z,8Z,11Z,14Z)); catalysed by Probable cardiolipin synthase (CMP-forming) (CLS)

Linked pathways
Glycolysis via Dihydroxyacetone phosphate

Proteins
Phosphatidate cytidylyltransferase (CdsA-RA, B6IDT4); BcDNA.GH07066 (mino, Q9Y137); 1-acyl-sn-glycerol-3-phosphate acyltransferase (Agpat1, Q9VYJ4); Glycerol-3-phosphate dehydrogenase [NAD(+)], cytoplasmic (Gpdh, Q9VML0); CDP-diacylglycerol--glycerol-3-phosphate 3-phosphatidyltransferase (PL D, Q9VE36); Phosphatidylglycerophosphatase and protein-tyrosine phosphatase 1 (PTPMT1, Q9VCI6); Probable cardiolipin synthase (CMP-forming) (CLS, Q9VBN4)

Metabolites
CDP-DG(14:0/20:0); CDP-DG(20:4(5Z,8Z,11Z,14Z)/20:4(5Z,8Z,11Z,14Z)); CL(14:0/20:0/20:4(5Z,8Z,11Z,14Z)/20:4(5Z,8Z,11Z,14Z)); Coenzyme A; Cytidine monophosphate; Cytidine triphosphate; Dihydroxyacetone phosphate; Eicosanoyl-CoA; Glycerol 3-phosphate; Hydrogen Ion; LPA(14:0/0:0); NAD; NADH; PA(14:0/20:0); PG(14:0/20:0); PGP(14:0/20:0); Phosphate; Pyrophosphate; Tetradecanoyl-CoA; Water

Summary
Cardiolipin (CL) is an important component of the inner mitochondrial membrane where it constitutes about 20% of the total lipid composition. It is essential for the optimal function of numerous enzymes that are involved in mitochondrial energy metabolism (Wikipedia). Cardiolipin biosynthesis occurs mainly in the mitochondria, but there also exists an alternative synthesis route for CDP-diacylglycerol that takes place in the endoplasmic reticulum. This second route may supplement this pathway. All membrane-localized enzymes are coloured dark green in the image. First, dihydroxyacetone phosphate (or glycerone phosphate) from glycolysis is used by the cytosolic enzyme glycerol-3-phosphate dehydrogenase [NAD(+)] to synthesize sn-glycerol 3-phosphate. Second, the mitochondrial outer membrane enzyme glycerol-3-phosphate acyltransferase esterifies an acyl-group to the sn-1 position of sn-glycerol 3-phosphate to form 1-acyl-sn-glycerol 3-phosphate (lysophosphatidic acid or LPA). Third, the enzyme 1-acyl-sn-glycerol-3-phosphate acyltransferase converts LPA into phosphatidic acid (PA or 1,2-diacyl-sn-glycerol 3-phosphate) by esterifying an acyl-group to the sn-2 position of the glycerol backbone. PA is then transferred to the inner mitochondrial membrane to continue cardiolipin synthesis. Fourth, magnesium-dependent phosphatidate cytidylyltransferase catalyzes the conversion of PA into CDP-diacylglycerol. Fifth, CDP-diacylglycerol--glycerol-3-phosphate 3-phosphatidyltransferase synthesizes phosphatidylglycerophosphate (PGP). Sixth, phosphatidylglycerophosphatase and protein-tyrosine phosphatase dephosphorylates PGP to form phosphatidylglycerol (PG). Last, cardiolipin synthase catalyzes the synthesis of cardiolipin by transferring a phosphatidyl group from a second CDP-diacylglycerol to PG. It requires a divalent metal cation cofactor.

References
PMID 21676256, PMID 22409430